One subsystem of akk_GCF_018847135.1 (Zhangjyfree/fast-mic-manuscript), a genome-scale metabolic model of an organism or community that the file does not name: 59 reactions and 10 genes.

reaction | equation | compartment | EC | gene rule | PMID
L-Leucine:2-oxoglutarate aminotransferase | 2-Oxoglutarate + L-Leucine <=> L-Glutamate + 4MOP | cytosol | 2.6.1.42 | - | -
L-Valine:2-oxoglutarate aminotransferase | 2-Oxoglutarate + L-Valine <=> L-Glutamate + 3-Methyl-2-oxobutanoate | cytosol | 2.6.1.42 | - | -
L-Isoleucine:2-oxoglutarate aminotransferase | 2-Oxoglutarate + L-Isoleucine <=> L-Glutamate + 3MOP | cytosol | 2.6.1.42 | - | -
(S)-3-methyl-2-oxopentanoate:NAD+ 2-oxidoreductase (CoA-methylbutanoylating) | NAD + CoA + 3MOP => CO2 + NADH + 2-Methylbutyryl-CoA | cytosol | 1.2.1.25 | NZ_CP072025_1_1037 | -
3-methyl-2-oxobutanoate:NAD+ oxidoreductase (CoA-mehtylpropanoylating) | NAD + CoA + 3-Methyl-2-oxobutanoate => CO2 + NADH + Isobutyryl-CoA | cytosol | 1.2.1.25 | NZ_CP072025_1_1037 | -
4-methyl-2-oxopentanoate:NAD+ oxidoreductase (CoA-mehtylpropanoylating) | NAD + CoA + 4MOP => CO2 + NADH + Isovaleryl-CoA | cytosol | 1.2.1.25 | NZ_CP072025_1_1037 | -
Dodecanoyl-[acyl-carrier protein]:malonyl-CoA C-acyltransferase(decarboxylating, oxoacyl- and enoyl-reducing) | H+ + NADH + (2E)-Dodecenoyl-[acp] => NAD + Dodecanoyl-ACP | cytosol | 2.3.1.85, 2.3.1.86 | NZ_CP072025_1_1821 or NZ_CP072025_1_710 | -
dodecanoyl-[acyl-carrier-protein]:malonyl-[acyl-carrier-protein] C-acyltransferase (decarboxylating) | H+ + Dodecanoyl-ACP + Malonyl-acyl-carrierprotein- => CO2 + 3-oxotetradecanoyl-acp + ACP | cytosol | 2.3.1.179, 2.3.1.41 | NZ_CP072025_1_1449 or NZ_CP072025_1_710 | -
Dodecanoyl-[acyl-carrier-protein] hydrolase | H2O + Dodecanoyl-ACP => H+ + ACP + ddca | cytosol | 3.1.2.21 | NZ_CP072025_1_1027 or NZ_CP072025_1_1242 or NZ_CP072025_1_1256 or NZ_CP072025_1_2370 or NZ_CP072025_1_628 | -
(3R)-3-Hydroxybutanoyl-[acyl-carrier-protein] hydro-lyase | (R)-3-Hydroxybutanoyl-[acyl-carrier protein] => H2O + But-2-enoyl-[acyl-carrier protein] | cytosol | 4.2.1.59 | NZ_CP072025_1_2283 | -
Butyryl-[acyl-carrier protein]:malonyl-CoA C-acyltransferase(decarboxylating, oxoacyl- and enoyl-reducing) | H+ + NADH + But-2-enoyl-[acyl-carrier protein] => NAD + Butyryl-ACP | cytosol | 2.3.1.85, 2.3.1.86 | NZ_CP072025_1_1821 or NZ_CP072025_1_710 | -
butyryl-[acyl-carrier protein]:malonyl-[acyl-carrier-protein] C-acyltransferase (decarboxylating) | H+ + Butyryl-ACP + Malonyl-acyl-carrierprotein- => CO2 + 3-Oxohexanoyl-[acp] + ACP | cytosol | 2.3.1.179, 2.3.1.41 | NZ_CP072025_1_1449 or NZ_CP072025_1_710 | -
Butyryl-[acyl-carrier protein]:malonyl-CoA C-acyltransferase(decarboxylating, oxoacyl- and enoyl-reducing and thioester-hydrolysing) | H+ + NADPH + But-2-enoyl-[acyl-carrier protein] => NADP + Butyryl-ACP | cytosol | 1.3.1.10, 1.3.1.104, 1.3.1.39 | NZ_CP072025_1_1821 | -
3-hydroxyacyl-[acyl-carrier-protein] dehydratase (n-C4:0) | (R)-3-Hydroxyacyl-[acyl-carrier protein] <=> H2O + But-2-enoyl-[acyl-carrier protein] | cytosol | 4.2.1.59 | NZ_CP072025_1_2283 | -
(3R)-3-Hydroxybutanoyl-[acyl-carrier-protein] hydro-lyase | D-3-Hydroxyhexanoyl-[acp] <=> H2O + (2E)-Hexenoyl-[acp] | cytosol | 2.3.1.85, 2.3.1.86 | NZ_CP072025_1_2283 or NZ_CP072025_1_710 | -
Hexanoyl-[acyl-carrier protein]:malonyl-CoA C-acyltransferase(decarboxylating, oxoacyl- and enoyl-reducing) | H+ + NADH + (2E)-Hexenoyl-[acp] => NAD + Hexanoyl-ACP | cytosol | 2.3.1.85, 2.3.1.86 | NZ_CP072025_1_1821 or NZ_CP072025_1_710 | -
hexanoyl-[acyl-carrier protein]:malonyl-[acyl-carrier-protein] C-acyltransferase (decarboxylating) | H+ + Hexanoyl-ACP + Malonyl-acyl-carrierprotein- => CO2 + 3-oxooctanoyl-acp + ACP | cytosol | 2.3.1.179, 2.3.1.41 | NZ_CP072025_1_1449 or NZ_CP072025_1_710 | -
Hexanoyl-[acyl-carrier protein]:oxoacyl- and enoyl-reducing and thioester-hydrolysing) | H+ + NADPH + (2E)-Hexenoyl-[acp] => NADP + Hexanoyl-ACP | cytosol | 2.3.1.85, 2.3.1.86 | NZ_CP072025_1_1821 or NZ_CP072025_1_710 | -
(3R)-3-Hydroxypalmitoyl-[acyl-carrier-protein] hydro-lyase | R-3-hydroxypalmitoyl-acyl-carrierprotein- <=> H2O + (2E)-Hexadecenoyl-[acp] | cytosol | 2.3.1.85, 2.3.1.86 | NZ_CP072025_1_2283 or NZ_CP072025_1_710 | -
Hexadecanoyl-[acyl-carrier protein]:malonyl-CoA C-acyltransferase(decarboxylating, oxoacyl- and enoyl-reducing) | H+ + NADH + (2E)-Hexadecenoyl-[acp] => NAD + hexadecanoyl-acp | cytosol | 2.3.1.85, 2.3.1.86 | NZ_CP072025_1_1821 or NZ_CP072025_1_710 | -
Hexadecanoyl-[acyl-carrier protein:malonyl-CoA C-acyltransferase(decarboxylating, oxoacyl- and enoyl-reducing and thioester-hydrolysing) | H+ + NADPH + (2E)-Hexadecenoyl-[acp] => NADP + hexadecanoyl-acp | cytosol | 2.3.1.85, 2.3.1.86 | NZ_CP072025_1_1821 or NZ_CP072025_1_710 | -
trans hexadecenoyl-[acp] reductase | H+ + NADH + (2E)-Hexadecenoyl-[acp] => NAD + Palmitoyl-ACP | cytosol | 1.3.1.9 | NZ_CP072025_1_1821 | -
trans hexadecenoyl-[acp] reductase (NADPH, B-specific) | H+ + NADPH + (2E)-Hexadecenoyl-[acp] <=> NADP + Palmitoyl-ACP | cytosol | 1.3.1.10, 1.3.1.104, 1.3.1.39 | NZ_CP072025_1_1821 | -
(3R)-3-Hydroxybutanoyl-[acyl-carrier-protein] hydro-lyase | (R)-3-Hydroxydecanoyl-[acyl-carrier protein] <=> H2O + (2E)-Decenoyl-[acp] | cytosol | 2.3.1.85, 2.3.1.86 | NZ_CP072025_1_2283 or NZ_CP072025_1_710 | -
Decanoyl-[acyl-carrier protein]:malonyl-CoA C-acyltransferase(decarboxylating, oxoacyl- and enoyl-reducing) | H+ + NADH + (2E)-Decenoyl-[acp] => NAD + Decanoyl-ACP | cytosol | 2.3.1.85, 2.3.1.86 | NZ_CP072025_1_1821 or NZ_CP072025_1_710 | -
Decanoyl-[acyl-carrier protein]:malonyl-[acyl-carrier-protein] C-acyltransferase (decarboxylating) | H+ + Decanoyl-ACP + Malonyl-acyl-carrierprotein- => CO2 + 3-oxododecanoyl-acp + ACP | cytosol | 2.3.1.179, 2.3.1.41 | NZ_CP072025_1_1449 or NZ_CP072025_1_710 | -
fatty-acyl-ACP hydrolase | H2O + Decanoyl-ACP => H+ + ACP + Decanoate | cytosol | 3.1.2.14 | - | -
Decanoyl-[acyl-carrier protein]:malonyl-CoA C-acyltransferase(decarboxylating, oxoacyl- and enoyl-reducing and thioester-hydrolysing) | H+ + NADPH + (2E)-Decenoyl-[acp] => NADP + Decanoyl-ACP | cytosol | 2.3.1.85, 2.3.1.86 | NZ_CP072025_1_1821 or NZ_CP072025_1_710 | -
(3R)-3-Hydroxybutanoyl-[acyl-carrier-protein] hydro-lyase | (R)-3-Hydroxyoctanoyl-[acyl-carrier protein] => H2O + (2E)-Octenoyl-[acp] | cytosol | 2.3.1.85, 2.3.1.86 | NZ_CP072025_1_2283 or NZ_CP072025_1_710 | -
Octanoyl-[acyl-carrier protein]:malonyl-CoA C-acyltransferase(decarboxylating, oxoacyl- and enoyl-reducing) | H+ + NADH + (2E)-Octenoyl-[acp] => NAD + Octanoyl-ACP | cytosol | 2.3.1.85, 2.3.1.86 | NZ_CP072025_1_1821 or NZ_CP072025_1_710 | -
Octanoyl-[acyl-carrier protein]:malonyl-[acyl-carrier-protein] C-acyltransferase (decarboxylating) | H+ + Octanoyl-ACP + Malonyl-acyl-carrierprotein- => CO2 + 3-oxodecanoyl-acp + ACP | cytosol | 2.3.1.179, 2.3.1.41 | NZ_CP072025_1_1449 or NZ_CP072025_1_710 | -
fatty-acyl-ACP hydrolase | H2O + Octanoyl-ACP => H+ + ACP + octanoate | cytosol | 3.1.2.14 | - | -
Octanoyl-[acyl-carrier protein]:malonyl-CoA C-acyltransferase(decarboxylating, oxoacyl- and enoyl-reducing and thioester-hydrolysing) | H+ + NADPH + (2E)-Octenoyl-[acp] => NADP + Octanoyl-ACP | cytosol | 2.3.1.85, 2.3.1.86 | NZ_CP072025_1_1821 or NZ_CP072025_1_710 | -
(3R)-3-Hydroxypalmitoyl-[acyl-carrier-protein] hydro-lyase | HMA <=> H2O + (2E)-Tetradecenoyl-[acp] | cytosol | 2.3.1.85, 2.3.1.86 | NZ_CP072025_1_2283 or NZ_CP072025_1_710 | -
Tetradecanoyl-[acyl-carrier protein]:malonyl-CoA C-acyltransferase(decarboxylating, oxoacyl- and enoyl-reducing) | H+ + NADH + (2E)-Tetradecenoyl-[acp] => NAD + Myristoyl-ACP | cytosol | 2.3.1.85, 2.3.1.86 | NZ_CP072025_1_1821 or NZ_CP072025_1_710 | -
Tetradecanoyl-[acyl-carrier protein]:malonyl-[acyl-carrier-protein] C-acyltransferase (decarboxylating) | H+ + Myristoyl-ACP + Malonyl-acyl-carrierprotein- => CO2 + 3-oxohexadecanoyl-acp + ACP | cytosol | 2.3.1.179, 2.3.1.41 | NZ_CP072025_1_1449 or NZ_CP072025_1_710 | -
fatty-acyl-ACP hydrolase | H2O + Myristoyl-ACP => H+ + ACP + Myristic acid | cytosol | 3.1.2.14 | - | -
Tetradecanoyl-[acyl-carrier protein]:malonyl-CoA C-acyltransferase(decarboxylating, oxoacyl- and enoyl-reducing and thioester-hydrolysing) | H+ + NADPH + (2E)-Tetradecenoyl-[acp] => NADP + Myristoyl-ACP | cytosol | 2.3.1.85, 2.3.1.86 | NZ_CP072025_1_1821 or NZ_CP072025_1_710 | -
Acyl-[acyl-carrier-protein]:malonyl-[acyl-carrier-protein] C-acyltransferase (decarboxylating) | H+ + Malonyl-acyl-carrierprotein- + Acetyl-ACP => CO2 + Acetoacetyl-ACP + ACP | cytosol | 2.3.1.179, 2.3.1.41 | NZ_CP072025_1_1449 or NZ_CP072025_1_710 | -
Dodecanoyl-[acyl-carrier protein]: malonyl-CoA C-acyltransferase(decarboxylating, oxoacyl- and enoyl-reducing and thioester-hydrolysing) | H+ + NADPH + (2E)-Dodecenoyl-[acp] => NADP + Dodecanoyl-ACP | cytosol | 2.3.1.85, 2.3.1.86 | NZ_CP072025_1_1821 or NZ_CP072025_1_710 | -
acyl-[acyl-carrier-protein]:NAD+ oxidoreductase | H+ + NADH + trans-2,3-Dehydroacyl-[acyl-carrier protein] => NAD + Acyl-[acyl-carrier protein] | cytosol | 1.3.1.9 | NZ_CP072025_1_1821 | -
Acyl-[acyl-carrier protein]:NADP+ oxidoreductase (A-specific) | H+ + NADPH + trans-2,3-Dehydroacyl-[acyl-carrier protein] => NADP + Acyl-[acyl-carrier protein] | cytosol | 1.3.1.10, 1.3.1.104, 1.3.1.39 | NZ_CP072025_1_1821 | -
(3R)-3-Hydroxypalmitoyl-[acyl-carrier protein] hydro-lyase | R-3-hydroxypalmitoyl-acyl-carrierprotein- <=> H2O + 2-Hexadecenoyl-[acyl-carrier protein] | cytosol | 4.2.1.59 | NZ_CP072025_1_2283 | -
rxn07579 | H+ + NADH + (2E)-Octadecenoyl-[acp] => NAD + Stearoyl-[acyl-carrier protein] | cytosol | 1.3.1.9 | NZ_CP072025_1_1821 | -
RXN-9548 | H2O + Stearoyl-[acyl-carrier protein] => H+ + ACP + ocdca | cytosol | 3.1.2.14 | - | -
3-hydroxyacyl-[acyl-carrier-protein] dehydratase (n-C12:1) | (R)-3-hydroxy-cis-dodec-5-enoyl-[acyl-carrier protein] => H2O + trans-3-cis-5-dodecenoyl-[acyl-carrier protein] | cytosol | 4.2.1.59 | NZ_CP072025_1_2283 | -
enoyl-[acyl-carrier-protein] reductase (NADH) (n-C12:1) | H+ + NADH + trans-3-cis-5-dodecenoyl-[acyl-carrier protein] <=> NAD + cis-dodec-5-enoyl-[acyl-carrier protein] | cytosol | 1.3.1.9 | NZ_CP072025_1_1821 | -
enoyl-[acyl-carrier-protein] reductase (NADPH) (n-C12:1) | H+ + NADPH + trans-3-cis-5-dodecenoyl-[acyl-carrier protein] <=> NADP + cis-dodec-5-enoyl-[acyl-carrier protein] | cytosol | 1.3.1.10, 1.3.1.104, 1.3.1.39 | NZ_CP072025_1_1821 | -
3-hydroxyacyl-[acyl-carrier-protein] dehydratase (n-C14:1) | (R)-3-hydroxy-cis-myristol-7-eoyl-[acyl-carrier protein] => H2O + trans-3-cis-7-myristoleoyl-[acyl-carrier protein] | cytosol | 4.2.1.59 | NZ_CP072025_1_2283 | -
enoyl-[acyl-carrier-protein] reductase (NADH) (n-C14:1) | H+ + NADH + trans-3-cis-7-myristoleoyl-[acyl-carrier protein] <=> NAD + Tetradecenoyl-ACP | cytosol | 1.3.1.9 | NZ_CP072025_1_1821 | -
enoyl-[acyl-carrier-protein] reductase (NADPH) (n-C14:1) | H+ + NADPH + trans-3-cis-7-myristoleoyl-[acyl-carrier protein] <=> NADP + Tetradecenoyl-ACP | cytosol | 1.3.1.10, 1.3.1.104, 1.3.1.39 | NZ_CP072025_1_1821 | -
3-hydroxyacyl-[acyl-carrier-protein] dehydratase (n-C16:1) | (R)-3-hydroxy-cis-palm-9-eoyl-[acyl-carrier protein] => H2O + trans-3-cis-9-palmitoleoyl-[acyl-carrier protein] | cytosol | 4.2.1.59 | NZ_CP072025_1_2283 | -
enoyl-[acyl-carrier-protein] reductase (NADH) (n-C16:1) | H+ + NADH + trans-3-cis-9-palmitoleoyl-[acyl-carrier protein] <=> NAD + Hexadecenoyl-ACP | cytosol | 1.3.1.9 | NZ_CP072025_1_1821 | -
enoyl-[acyl-carrier-protein] reductase (NADPH) (n-C16:1) | H+ + NADPH + trans-3-cis-9-palmitoleoyl-[acyl-carrier protein] <=> NADP + Hexadecenoyl-ACP | cytosol | 1.3.1.10, 1.3.1.104, 1.3.1.39 | NZ_CP072025_1_1821 | -
3-hydroxyacyl-[acyl-carrier-protein] dehydratase (n-C18:0) | R-3-Hydroxyoctadecanoyl-acyl-carrierprotein- => H2O + trans-octadec-2-enoyl-[acyl-carrier protein] | cytosol | 4.2.1.59 | NZ_CP072025_1_2283 | -
3-hydroxyacyl-[acyl-carrier-protein] dehydratase (n-C18:1) | (R)-3-hydroxy-cis-vacc-11-enoyl-[acyl-carrier protein] => H2O + trans-3-cis-11-vacceoyl-[acyl-carrier protein] | cytosol | 4.2.1.59 | NZ_CP072025_1_2283 | -
enoyl-[acyl-carrier-protein] reductase (NADH) (n-C18:1) | H+ + NADH + trans-3-cis-11-vacceoyl-[acyl-carrier protein] <=> NAD + Octadecenoyl-ACP | cytosol | 1.3.1.9 | NZ_CP072025_1_1821 | -
enoyl-[acyl-carrier-protein] reductase (NADPH) (n-C18:1) | H+ + NADPH + trans-3-cis-11-vacceoyl-[acyl-carrier protein] <=> NADP + Octadecenoyl-ACP | cytosol | 1.3.1.10, 1.3.1.104, 1.3.1.39 | NZ_CP072025_1_1821 | -
fatty-acyl-ACP hydrolase | H2O + Octadecanoyl-ACP => H+ + ACP + ocdca | cytosol | 3.1.2.14 | - | -

Genes: NZ_CP072025_1_1037, NZ_CP072025_1_1821, NZ_CP072025_1_710, NZ_CP072025_1_2283, NZ_CP072025_1_1449, NZ_CP072025_1_1027, NZ_CP072025_1_1242, NZ_CP072025_1_1256, NZ_CP072025_1_2370, NZ_CP072025_1_628

Subsystem: odd iso-branched-chain fatty acid biosynthesis